# Microbial metabolism in diverse environments - Polaromonas sp. JS666 (part 2 of 3)
KEGG pathway pol01120
Organism: Polaromonas sp. JS666 (Prokaryotes > Bacteria > Betaproteobacteria > Polaromonas)
Derived from the reference map by orthology, which does not show that the pathway is active here.

## Further reactions
- (2R)-3-Sulfolactate <=> 3-Sulfopyruvate. (2R)-3-Sulfolactate + NAD+ <=> 3-Sulfopyruvate + NADH + H+ (R07136, EC 1.1.1.37). Catalysed by malate dehydrogenase: Bpro_3598.
- D-Galactonate <=> 2-Dehydro-3-deoxy-D-galactonate. D-Galactonate <=> 2-Dehydro-3-deoxy-D-galactonate + H2O (R03033, EC 4.2.1.6). Catalysed by galactonate dehydratase: Bpro_4358, Bpro_4412.
- L-Aspartate <=> 4-Phospho-L-aspartate. ATP + L-Aspartate <=> ADP + 4-Phospho-L-aspartate (R00480, EC 2.7.2.4). Catalysed by aspartate kinase: Bpro_2860.
- 4-Phospho-L-aspartate <=> L-Aspartate 4-semialdehyde. L-Aspartate 4-semialdehyde + Orthophosphate + NADP+ <=> 4-Phospho-L-aspartate + NADPH + H+ (R02291, EC 1.2.1.11). Catalysed by aspartate-semialdehyde dehydrogenase: Bpro_3612.
- 5-Carboxymethyl-2-hydroxymuconate <=> 5-Carboxy-2-oxohept-3-enedioate (R04379, EC 5.3.3.10). Catalysed by 5-carboxymethyl-2-hydroxymuconate isomerase: Bpro_0199.
- 2-Dehydro-3-deoxy-D-gluconate <=> 2-Dehydro-3-deoxy-6-phospho-D-gluconate. ATP + 2-Dehydro-3-deoxy-D-gluconate <=> ADP + 2-Dehydro-3-deoxy-6-phospho-D-gluconate (R01541, EC 2.7.1.45). Catalysed by 2-dehydro-3-deoxygluconokinase: Bpro_1737, Bpro_5091.
- 3-Oxopropanoate <=> Acetyl-CoA. 3-Oxopropanoate + CoA + NAD+ <=> Acetyl-CoA + CO2 + NADH + H+ (R00705, EC 1.2.1.18, 1.2.1.27). Catalysed by malonate-semialdehyde dehydrogenase (acetylating) / methylmalonate-semialdehyde dehydrogenase: Bpro_4547.
- 3-Oxopropanoate <=> Acetyl-CoA. 3-Oxopropanoate + CoA + NADP+ <=> Acetyl-CoA + CO2 + NADPH + H+ (R00706, EC 1.2.1.18). Catalysed by malonate-semialdehyde dehydrogenase (acetylating) / methylmalonate-semialdehyde dehydrogenase: Bpro_4547.
- D-Fructose 6-phosphate <=> D-Fructose 1,6-bisphosphate. ATP + D-Fructose 6-phosphate <=> ADP + D-Fructose 1,6-bisphosphate (R00756, EC 2.7.1.11). Catalysed by 6-phosphofructokinase 2: Bpro_2756.
- (S)-Malate <=> Pyruvate + CO2. (S)-Malate + NADP+ <=> Pyruvate + CO2 + NADPH + H+ (R00216, EC 1.1.1.40). Catalysed by malate dehydrogenase (oxaloacetate-decarboxylating)(NADP+): Bpro_1421, Bpro_4858.
- Sulfate <=> Adenylyl sulfate. ATP + Sulfate <=> Diphosphate + Adenylyl sulfate (R00529, EC 2.7.7.4). Catalysed by sulfate adenylyltransferase subunit 1: Bpro_2335; sulfate adenylyltransferase subunit 2: Bpro_2336.
- 3'-Phosphoadenylyl sulfate <=> Sulfite. Thioredoxin + 3'-Phosphoadenylyl sulfate <=> Thioredoxin disulfide + Sulfite + Adenosine 3',5'-bisphosphate (R02021, EC 1.8.4.8). Catalysed by phosphoadenosine phosphosulfate reductase: Bpro_2337.
- Sulfite <=> Hydrogen sulfide. Hydrogen sulfide + 3 NADP+ + 3 H2O <=> Sulfite + 3 NADPH + 3 H+ (R00858, EC 1.8.1.2). Catalysed by sulfite reductase (NADPH) hemoprotein beta-component: Bpro_2339.
- Benzaldehyde <=> Benzoate. Benzaldehyde + NAD+ + H2O <=> Benzoate + NADH + H+ (R01419, EC 1.2.1.28). Catalysed by benzaldehyde dehydrogenase (NAD): Bpro_0128, Bpro_4519.
- Nitrate <=> Nitrite. Nitrate + Hydroquinone <=> Nitrite + Quinone + H2O (R09497, EC 1.7.5.1). Catalysed by nitrate reductase / nitrite oxidoreductase, alpha subunit: Bpro_4595; nitrate reductase / nitrite oxidoreductase, beta subunit: Bpro_4594; nitrate reductase gamma subunit: Bpro_4592.
- Thiosulfate <=> Sulfate. Thiosulfate + 5 H2O + 8 Ferricytochrome c <=> 2 Sulfate + 8 Ferrocytochrome c + 10 H+ (R10151). Catalysed by L-cysteine S-thiosulfotransferase: Bpro_2627; L-cysteine S-thiosulfotransferase: Bpro_2626; S-sulfosulfanyl-L-cysteine sulfohydrolase: Bpro_2625; sulfane dehydrogenase subunit SoxC: Bpro_2631; sulfur-oxidizing protein SoxY: Bpro_2629; sulfur-oxidizing protein SoxZ: Bpro_2628; S-disulfanyl-L-cysteine oxidoreductase SoxD: Bpro_2630.
- Hydrogen sulfide <=> Sulfur. Hydrogen sulfide + 2 Ferricytochrome c <=> Sulfur + 2 Ferrocytochrome c + 2 H+ (R09499, EC 1.8.2.3). Catalysed by sulfide dehydrogenase [flavocytochrome c] flavoprotein chain: Bpro_4437; cytochrome subunit of sulfide dehydrogenase: Bpro_4438.
- (Z)-But-2-ene-1,2,3-tricarboxylate <=> (2S,3R)-3-Hydroxybutane-1,2,3-tricarboxylate. (2S,3R)-3-Hydroxybutane-1,2,3-tricarboxylate <=> (Z)-But-2-ene-1,2,3-tricarboxylate + H2O (R04425, EC 4.2.1.99). Catalysed by aconitate hydratase 2 / 2-methylisocitrate dehydratase: Bpro_3595; aconitate hydratase A / 2-methylisocitrate dehydratase: Bpro_3592, Bpro_3871.
- Acetaldehyde <=> Acetate. Acetaldehyde + NAD+ + H2O <=> Acetate + NADH + H+ (R00710, EC 1.2.1.3). Catalysed by aldehyde dehydrogenase (NAD+): Bpro_0055, Bpro_0091, Bpro_2290, Bpro_2450, Bpro_5303.
- Acetaldehyde <=> Acetate. Acetaldehyde + NADP+ + H2O <=> Acetate + NADPH + H+ (R00711, EC 1.2.1.-). Catalysed by aldehyde dehydrogenase: Bpro_4570.
- Glycolate <=> Glyoxylate. Glycolate + NADP+ <=> Glyoxylate + NADPH + H+ (R00465, EC 1.1.1.79). Catalysed by glyoxylate/hydroxypyruvate/2-ketogluconate reductase: Bpro_3078; glyoxylate/hydroxypyruvate reductase: Bpro_0053, Bpro_0422, Bpro_4156.
- Glycolate <=> Glyoxylate. Glycolate + Oxygen <=> Glyoxylate + Hydrogen peroxide (R00475, EC 1.1.3.15). Catalysed by glycolate dehydrogenase FAD-linked subunit: Bpro_0433; glycolate dehydrogenase FAD-binding subunit: Bpro_0187; glycolate dehydrogenase iron-sulfur subunit: Bpro_0188.
- Glycolate <=> Glyoxylate. Glycolate + Acceptor <=> Glyoxylate + Reduced acceptor (R00476, EC 1.1.99.14). Catalysed by glycolate dehydrogenase FAD-linked subunit: Bpro_0433; glycolate dehydrogenase FAD-binding subunit: Bpro_0187; glycolate dehydrogenase iron-sulfur subunit: Bpro_0188.
- Fumarate + Acetoacetate <=> 4-Fumarylacetoacetate. Acetoacetate + Fumarate <=> 4-Fumarylacetoacetate + H2O (R01364, EC 3.7.1.2). Catalysed by fumarylacetoacetase: Bpro_2996; fumarylacetoacetate (FAA) hydrolase: Bpro_0446.
- (S)-Malate <=> Glyoxylate. (S)-Malate + CoA <=> Acetyl-CoA + H2O + Glyoxylate (R00472, EC 2.3.3.9). Catalysed by malate synthase: Bpro_4517.
- Pyruvate <=> Phosphoenolpyruvate. ATP + Pyruvate <=> ADP + Phosphoenolpyruvate (R00200, EC 2.7.1.40). Catalysed by pyruvate kinase: Bpro_4634.
- Phosphonoacetaldehyde <=> Phosphonoacetate. Phosphonoacetaldehyde + NAD+ + H2O <=> Phosphonoacetate + NADH + H+ (R04251, EC 1.2.1.-). Catalysed by phosphonoacetaldehyde dehydrogenase: Bpro_3221, Bpro_4691.
- Phosphonoacetate <=> Acetate. Phosphonoacetate + H2O <=> Acetate + Orthophosphate (R00318, EC 3.11.1.2). Catalysed by phosphonoacetate hydrolase: Bpro_3220, Bpro_4692.
- Pyruvate <=> Acetyl-CoA. Pyruvate + CoA + NAD+ <=> Acetyl-CoA + CO2 + NADH + H+ (R00209, EC 1.2.1.104). Catalysed by pyruvate dehydrogenase E1 component subunit alpha: Bpro_0762; pyruvate dehydrogenase E1 component subunit beta: Bpro_0763; pyruvate dehydrogenase E1 component: Bpro_2672, Bpro_3831; dihydrolipoyl dehydrogenase: Bpro_2622, Bpro_2669; pyruvate dehydrogenase E2 component (dihydrolipoyllysine-residue acetyltransferase): Bpro_0764, Bpro_2671.
- Pyruvate + Succinate semialdehyde <=> 2,4-Dihydroxyhept-2-enedioate. Succinate semialdehyde + Pyruvate <=> 2,4-Dihydroxyhept-2-enedioate (R01647, EC 4.1.2.52). Catalysed by 4-hydroxy-2-oxoheptanedioate aldolase: Bpro_0970, Bpro_1475, Bpro_3577, Bpro_4781.
- Succinate semialdehyde <=> Succinate. Succinate semialdehyde + NAD+ + H2O <=> Succinate + NADH + H+ (R00713, EC 1.2.1.16). Catalysed by succinate-semialdehyde dehydrogenase / glutarate-semialdehyde dehydrogenase: Bpro_0062, Bpro_0086, Bpro_2917, Bpro_5115.
- Succinate semialdehyde <=> Succinate. Succinate semialdehyde + NADP+ + H2O <=> Succinate + NADPH + H+ (R00714, EC 1.2.1.16, 1.2.1.79). Catalysed by succinate-semialdehyde dehydrogenase / glutarate-semialdehyde dehydrogenase: Bpro_0062, Bpro_0086, Bpro_2917, Bpro_5115.
- (S)-3-Hydroxybutanoyl-CoA <=> Acetoacetyl-CoA. (S)-3-Hydroxybutanoyl-CoA + NADP+ <=> Acetoacetyl-CoA + NADPH + H+ (R01976, EC 1.1.1.157). Catalysed by 3-hydroxybutyryl-CoA dehydrogenase: Bpro_1632, Bpro_2957.
- 4-Methylcatechol <=> 3-Methyl-cis,cis-hexadienedioate. 4-Methylcatechol + Oxygen <=> 3-Methyl-cis,cis-hexadienedioate (R05299, EC 1.13.11.1). Catalysed by catechol 1,2-dioxygenase: Bpro_1824.
- 3-Methyl-cis,cis-hexadienedioate <=> 3-Methylmuconolactone (R09229, EC 5.5.1.1). Catalysed by muconate cycloisomerase: Bpro_4404.
- Oxaloacetate <=> Phosphoenolpyruvate. GTP + Oxaloacetate <=> GDP + Phosphoenolpyruvate + CO2 (R00431, EC 4.1.1.32). Catalysed by phosphoenolpyruvate carboxykinase (GTP): Bpro_0160.
- Oxaloacetate <=> Phosphoenolpyruvate. ITP + Oxaloacetate <=> IDP + Phosphoenolpyruvate + CO2 (R00726, EC 4.1.1.32). Catalysed by phosphoenolpyruvate carboxykinase (GTP): Bpro_0160.
- Adipate semialdehyde <=> Adipate. Adipate semialdehyde + NADP+ + H2O <=> Adipate + NADPH + H+ (R05099, EC 1.2.1.4). Catalysed by NADP-dependent aldehyde dehydrogenase: Bpro_2298.
- L-Glutamate <=> L-Glutamine. 2 L-Glutamate + NADP+ <=> L-Glutamine + 2-Oxoglutarate + NADPH + H+ (R00114, EC 1.4.1.13). Catalysed by glutamate synthase (NADPH) large chain: Bpro_0791; glutamate synthase (NADPH) small chain: Bpro_0792.
- L-Glutamate <=> 2-Oxoglutarate. L-Glutamate + NAD+ + H2O <=> 2-Oxoglutarate + Ammonia + NADH + H+ (R00243, EC 1.4.1.2, 1.4.1.3). Catalysed by glutamate dehydrogenase (NAD(P)+): Bpro_3239; glutamate dehydrogenase: Bpro_3020.
- 2-Oxoglutarate <=> Succinyl-CoA. 2-Oxoglutarate + CoA + NAD+ <=> Succinyl-CoA + CO2 + NADH + H+ (R08549, EC 1.2.1.105). Catalysed by 2-oxoglutarate dehydrogenase E1 component: Bpro_2624; dihydrolipoyl dehydrogenase: Bpro_2622, Bpro_2669; 2-oxoglutarate dehydrogenase E2 component (dihydrolipoamide succinyltransferase): Bpro_2623.
- 4-Aminobutanoate <=> Succinate semialdehyde. 4-Aminobutanoate + 2-Oxoglutarate <=> Succinate semialdehyde + L-Glutamate (R01648, EC 2.6.1.19). Catalysed by 4-aminobutyrate aminotransferase / (S)-3-amino-2-methylpropionate transaminase / 5-aminovalerate transaminase: Bpro_2912.
- 4-Aminobutanoate <=> Succinate semialdehyde. 4-Aminobutanoate + Pyruvate <=> Succinate semialdehyde + L-Alanine (R10178, EC 2.6.1.96). Catalysed by 4-aminobutyrate---pyruvate transaminase: Bpro_0421.
- L-Glutamate <=> L-Glutamyl-tRNA(Glu). tRNA(Glu) + L-Glutamate + ATP <=> L-Glutamyl-tRNA(Glu) + Diphosphate + AMP (R05578, EC 6.1.1.17). Catalysed by glutamyl-tRNA synthetase: Bpro_1609.
- L-Glutamyl-tRNA(Glu) <=> (S)-4-Amino-5-oxopentanoate. L-Glutamyl-tRNA(Glu) + NADPH + H+ <=> (S)-4-Amino-5-oxopentanoate + tRNA(Glu) + NADP+ (R04109, EC 1.2.1.70). Catalysed by glutamyl-tRNA reductase: Bpro_0851.
- (S)-4-Amino-5-oxopentanoate <=> 5-Aminolevulinate. 5-Aminolevulinate <=> (S)-4-Amino-5-oxopentanoate (R02272, EC 5.4.3.8). Catalysed by glutamate-1-semialdehyde 2,1-aminomutase: Bpro_1133, Bpro_1467.
- 5-Aminolevulinate <=> Porphobilinogen. 2 5-Aminolevulinate <=> Porphobilinogen + 2 H2O (R00036, EC 4.2.1.24). Catalysed by porphobilinogen synthase: Bpro_0245.
- Porphobilinogen <=> Hydroxymethylbilane. 4 Porphobilinogen + H2O <=> Hydroxymethylbilane + 4 Ammonia (R00084, EC 2.5.1.61). Catalysed by hydroxymethylbilane synthase: Bpro_3664.
- Uroporphyrinogen III <=> Precorrin 2. 2 S-Adenosyl-L-methionine + Uroporphyrinogen III <=> 2 S-Adenosyl-L-homocysteine + Precorrin 2 (R03194, EC 2.1.1.107). Catalysed by uroporphyrin-III C-methyltransferase: Bpro_2765, Bpro_3281.
- Isocitrate <=> Glyoxylate. Isocitrate <=> Succinate + Glyoxylate (R00479, EC 4.1.3.1). Catalysed by isocitrate/methylisocitrate lyase: Bpro_2101.
- 3-Phospho-D-glycerate <=> 3-Phosphonooxypyruvate. 3-Phospho-D-glycerate + NAD+ <=> 3-Phosphonooxypyruvate + NADH + H+ (R01513, EC 1.1.1.95). Catalysed by D-3-phosphoglycerate dehydrogenase / 2-oxoglutarate reductase: Bpro_2956, Bpro_4572, Bpro_5117.
- D-Ribose 5-phosphate <=> 5-Phospho-alpha-D-ribose 1-diphosphate. ATP + D-Ribose 5-phosphate <=> AMP + 5-Phospho-alpha-D-ribose 1-diphosphate (R01049, EC 2.7.6.1). Catalysed by ribose-phosphate pyrophosphokinase: Bpro_1193, Bpro_1293.
- D-Lysine <=> 6-Amino-2-oxohexanoate. D-Lysine + 2-Oxo acid <=> 6-Amino-2-oxohexanoate + D-Amino acid (R02851, EC 2.6.1.21). Catalysed by D-alanine transaminase: Bpro_0317.
- L-Serine <=> O-Acetyl-L-serine. L-Serine + Acetyl-CoA <=> O-Acetyl-L-serine + CoA (R00586, EC 2.3.1.30). Catalysed by serine O-acetyltransferase: Bpro_1882, Bpro_3291.
- Hydrogen sulfide + O-Acetyl-L-serine <=> Acetate + L-Cysteine. O-Acetyl-L-serine + Hydrogen sulfide <=> L-Cysteine + Acetate (R00897, EC 2.5.1.47). Catalysed by cysteine synthase: Bpro_3360.
- L-Serine <=> 5,10-Methylenetetrahydromethanopterin. L-Serine + 5,6,7,8-Tetrahydromethanopterin <=> 5,10-Methylenetetrahydromethanopterin + Glycine + H2O (R09099, EC 2.1.2.1). Catalysed by glycine hydroxymethyltransferase: Bpro_2874.
- 2-Phospho-D-glycerate <=> 3-Phospho-D-glycerate (R01518, EC 5.4.2.11). Catalysed by 2,3-bisphosphoglycerate-dependent phosphoglycerate mutase: Bpro_0886; 2,3-bisphosphoglycerate-dependent phosphoglycerate mutase: Bpro_4091.
- 6-Phospho-D-gluconate <=> 6-Phospho-2-dehydro-D-gluconate. 6-Phospho-D-gluconate + NAD+ <=> 6-Phospho-2-dehydro-D-gluconate + NADH + H+ (R02032, EC 1.1.1.43). Catalysed by phosphogluconate 2-dehydrogenase: Bpro_1736.
- 6-Phospho-D-gluconate <=> 6-Phospho-2-dehydro-D-gluconate. 6-Phospho-D-gluconate + NADP+ <=> 6-Phospho-2-dehydro-D-gluconate + NADPH + H+ (R02034, EC 1.1.1.43). Catalysed by phosphogluconate 2-dehydrogenase: Bpro_1736.
- alpha-D-Glucose 6-phosphate <=> beta-D-Fructose 6-phosphate (R02740, EC 5.3.1.9). Catalysed by glucose-6-phosphate isomerase: Bpro_0753.
- Homogentisate <=> 4-Maleylacetoacetate. Homogentisate + Oxygen <=> 4-Maleylacetoacetate (R02519, EC 1.13.11.5). Catalysed by homogentisate 1,2-dioxygenase: Bpro_2997.
- 4-Maleylacetoacetate <=> 4-Fumarylacetoacetate (R03181, EC 5.2.1.2). Catalysed by maleylacetoacetate isomerase: Bpro_0991, Bpro_2136.
- Benzene-1,2,4-triol <=> 2-Maleylacetate. Benzene-1,2,4-triol + Oxygen <=> 2-Maleylacetate (R03891, EC 1.13.11.37). Catalysed by hydroxyquinol 1,2-dioxygenase: Bpro_2064.
- Benzene-1,2,4-triol <=> 3-Hydroxy-cis,cis-muconate. Benzene-1,2,4-triol + Oxygen <=> 3-Hydroxy-cis,cis-muconate (R04061, EC 1.13.11.37). Catalysed by hydroxyquinol 1,2-dioxygenase: Bpro_2064.
- 2,5-Dihydroxybenzoate <=> Maleylpyruvate. 2,5-Dihydroxybenzoate + Oxygen <=> Maleylpyruvate (R02656, EC 1.13.11.4). Catalysed by gentisate 1,2-dioxygenase: Bpro_0981, Bpro_2125.
- 3-Fumarylpyruvate <=> Fumarate + Pyruvate. 3-Fumarylpyruvate + H2O <=> Fumarate + Pyruvate (R01085, EC 3.7.1.20). Catalysed by fumarylpyruvate hydrolase: Bpro_0982, Bpro_1732, Bpro_2124.
- 3,4-Dihydroxybenzoate <=> 3-Carboxy-cis,cis-muconate. 3,4-Dihydroxybenzoate + Oxygen <=> 3-Carboxy-cis,cis-muconate (R01631, EC 1.13.11.3). Catalysed by protocatechuate 3,4-dioxygenase, alpha subunit: Bpro_0628; protocatechuate 3,4-dioxygenase, beta subunit: Bpro_0627, Bpro_3458.
- Formate <=> CO2. Formate + NAD+ <=> H+ + CO2 + NADH (R00519, EC 1.17.1.9). Catalysed by formate dehydrogenase major subunit: Bpro_0937, Bpro_2805; formate dehydrogenase iron-sulfur subunit: Bpro_0938; formate dehydrogenase subunit gamma: Bpro_0940; formate dehydrogenase beta subunit: Bpro_2804.
- 4-Hydroxybenzoate <=> 3,4-Dihydroxybenzoate. 4-Hydroxybenzoate + Oxygen + NADPH + H+ <=> 3,4-Dihydroxybenzoate + NADP+ + H2O (R01298, EC 1.14.13.2). Catalysed by p-hydroxybenzoate 3-monooxygenase: Bpro_2992.
- Benzoyl-CoA <=> 2,3-Epoxy-2,3-dihydrobenzoyl-CoA. Benzoyl-CoA + NADPH + H+ + Oxygen <=> 2,3-Epoxy-2,3-dihydrobenzoyl-CoA + NADP+ + H2O (R09555, EC 1.14.13.208). Catalysed by benzoyl-CoA 2,3-epoxidase subunit A: Bpro_1630; benzoyl-CoA 2,3-epoxidase subunit B: Bpro_1629.
- 4-Hydroxybenzoate <=> 4-Hydroxybenzoyl-CoA. 4-Hydroxybenzoyl-CoA + H2O <=> 4-Hydroxybenzoate + CoA (R01301, EC 3.1.2.23). Catalysed by 4-hydroxybenzoyl-CoA thioesterase: Bpro_0588, Bpro_3115, Bpro_4124.
- Benzoate <=> Benzoyl-CoA. ATP + Benzoate + CoA <=> AMP + Diphosphate + Benzoyl-CoA (R01422, EC 6.2.1.25). Catalysed by benzoate-CoA ligase: Bpro_1624, Bpro_2983.
- 3-Hydroxybenzoate <=> 2,5-Dihydroxybenzoate. 3-Hydroxybenzoate + Oxygen + NADH + H+ <=> 2,5-Dihydroxybenzoate + NAD+ + H2O (R02589, EC 1.14.13.24). Catalysed by 3-hydroxybenzoate 6-monooxygenase: Bpro_2128.
- 6-Hydroxynicotinate <=> 6-Oxo-1,4,5,6-tetrahydronicotinate. 6-Hydroxynicotinate + Reduced ferredoxin <=> 6-Oxo-1,4,5,6-tetrahydronicotinate + Oxidized ferredoxin (R03164, EC 1.3.7.1). Catalysed by 6-hydroxynicotinate reductase: Bpro_4068.
- 6-Oxo-1,4,5,6-tetrahydronicotinate <=> 2-Formylglutarate. 6-Oxo-1,4,5,6-tetrahydronicotinate + 2 H2O <=> 2-Formylglutarate + Ammonia (R07984, EC 3.5.2.18). Catalysed by enamidase: Bpro_4072.
- S-(Hydroxymethyl)glutathione <=> S-Formylglutathione. S-(Hydroxymethyl)glutathione + NAD+ <=> S-Formylglutathione + NADH + H+ (R06983, EC 1.1.1.284). Catalysed by S-(hydroxymethyl)glutathione dehydrogenase / alcohol dehydrogenase: Bpro_3129.
- 3-Hydroxybenzaldehyde <=> 3-Hydroxybenzoate. 3-Hydroxybenzaldehyde + NAD+ + H2O <=> 3-Hydroxybenzoate + NADH + H+ (R07667, EC 1.2.1.28). Catalysed by benzaldehyde dehydrogenase (NAD): Bpro_0128, Bpro_4519.
- 4-Hydroxybenzaldehyde <=> 4-Hydroxybenzoate. 4-Hydroxybenzaldehyde + NAD+ + H2O <=> 4-Hydroxybenzoate + NADH + H+ (R01293, EC 1.2.1.28). Catalysed by benzaldehyde dehydrogenase (NAD): Bpro_0128, Bpro_4519.
- D-Gluconic acid <=> 6-Phospho-D-gluconate. ATP + D-Gluconic acid <=> ADP + 6-Phospho-D-gluconate (R01737, EC 2.7.1.12). Catalysed by gluconokinase: Bpro_3525.
- D-Gluconic acid <=> 2-Keto-D-gluconic acid. D-Gluconic acid + NADP+ <=> 2-Keto-D-gluconic acid + NADPH + H+ (R01739, EC 1.1.1.215). Catalysed by glyoxylate/hydroxypyruvate/2-ketogluconate reductase: Bpro_3078.
- L-Aspartate 4-semialdehyde <=> (2S,4S)-4-Hydroxy-2,3,4,5-tetrahydrodipicolinate. L-Aspartate 4-semialdehyde + Pyruvate <=> (2S,4S)-4-Hydroxy-2,3,4,5-tetrahydrodipicolinate + H2O (R10147, EC 4.3.3.7). Catalysed by 4-hydroxy-tetrahydrodipicolinate synthase: Bpro_0687, Bpro_2195, Bpro_2209, Bpro_3170, Bpro_3814.
- 2-Oxohept-3-enedioate <=> 2,4-Dihydroxyhept-2-enedioate. 2-Oxohept-3-enedioate + H2O <=> 2,4-Dihydroxyhept-2-enedioate (R04132, EC 4.2.1.-). Catalysed by 2-oxo-hept-3-ene-1,7-dioate hydratase: Bpro_0971, Bpro_1476.
- Pimeloyl-CoA <=> 6-Carboxyhex-2-enoyl-CoA. Pimeloyl-CoA + NAD+ <=> 6-Carboxyhex-2-enoyl-CoA + NADH + H+ (R05311, EC 1.3.1.62). Catalysed by pimeloyl-CoA dehydrogenase large subunit: Bpro_3845; pimeloyl-CoA dehydrogenase small subunit: Bpro_3846.
- 3-Hydroxypimeloyl-CoA <=> 3-Oxopimeloyl-CoA. 3-Hydroxypimeloyl-CoA + NAD+ <=> 3-Oxopimeloyl-CoA + NADH + H+ (R05305, EC 1.1.1.35). Catalysed by 3-hydroxyacyl-CoA dehydrogenase / enoyl-CoA hydratase / 3-hydroxybutyryl-CoA epimerase: Bpro_3016; 3-hydroxyacyl-CoA dehydrogenase: Bpro_2573, Bpro_3956.
- 3-Oxopimeloyl-CoA <=> Glutaryl-CoA. 3-Oxopimeloyl-CoA + CoA <=> Glutaryl-CoA + Acetyl-CoA (R05586, EC 2.3.1.16). Catalysed by acetyl-CoA acyltransferase: Bpro_2572, Bpro_3953.
- Xanthine <=> Urate. Xanthine + NAD+ + H2O <=> Urate + NADH + H+ (R02103, EC 1.17.1.4). Catalysed by xanthine dehydrogenase small subunit: Bpro_1481; xanthine dehydrogenase large subunit: Bpro_1480.
- 5-Hydroxyisourate <=> 5-Hydroxy-2-oxo-4-ureido-2,5-dihydro-1H-imidazole-5-carboxylate. 5-Hydroxyisourate + H2O <=> 5-Hydroxy-2-oxo-4-ureido-2,5-dihydro-1H-imidazole-5-carboxylate (R06601, EC 3.5.2.17). Catalysed by 5-hydroxyisourate hydrolase: Bpro_1426.
- (S)-Allantoin <=> Allantoate. (S)-Allantoin + H2O <=> Allantoate (R02425, EC 3.5.2.5). Catalysed by allantoinase: Bpro_1424.
- Urea <=> HCO3- + Ammonia. Urea + 2 H2O <=> HCO3- + 2 Ammonia (R13420, EC 3.5.1.5). Catalysed by urease subunit alpha: Bpro_1350; urease subunit beta: Bpro_1351; urease subunit gamma: Bpro_1352.
- Ammonia <=> L-Glutamine. ATP + L-Glutamate + Ammonia <=> ADP + Orthophosphate + L-Glutamine (R00253, EC 6.3.1.2). Catalysed by glutamine synthetase: Bpro_1807, Bpro_2132, Bpro_4698, Bpro_5153.
- (S)-Allantoin <=> (R)(-)-Allantoin (R03925, EC 5.1.99.3). Catalysed by allantoin racemase: Bpro_0552, Bpro_1006.
- Acrylic acid <=> Acrylamide. Acrylic acid + Ammonia <=> Acrylamide + H2O (R05551, EC 3.5.1.4). Catalysed by amidase: Bpro_0385, Bpro_0413, Bpro_0571, Bpro_1465, Bpro_3826.
- Sulfite <=> Sulfate. Sulfite + Oxygen + H2O <=> Sulfate + Hydrogen peroxide (R00533, EC 1.8.3.1). Catalysed by sulfite oxidase: Bpro_3018.
- O-Succinyl-L-homoserine + Hydrogen sulfide <=> L-Homocysteine + Succinate (R01288, EC 2.5.1.-). Catalysed by O-succinylhomoserine sulfhydrylase: Bpro_1608.
- 3-Oxoadipate <=> 2-Maleylacetate. 3-Oxoadipate + NAD+ <=> 2-Maleylacetate + NADH + H+ (R02988, EC 1.3.1.32). Catalysed by maleylacetate reductase: Bpro_2063.
- 3-Oxoadipate <=> 2-Maleylacetate. 3-Oxoadipate + NADP+ <=> 2-Maleylacetate + NADPH + H+ (R02989, EC 1.3.1.32). Catalysed by maleylacetate reductase: Bpro_2063.
- 3-Oxoadipate <=> 3-Oxoadipyl-CoA. Succinyl-CoA + 3-Oxoadipate <=> Succinate + 3-Oxoadipyl-CoA (R02990, EC 2.8.3.6). Catalysed by 3-oxoadipate CoA-transferase, alpha subunit: Bpro_1229; 3-oxoadipate CoA-transferase, beta subunit: Bpro_1230.
- Anthranilate <=> Anthraniloyl-CoA. ATP + Anthranilate + CoA <=> AMP + Diphosphate + Anthraniloyl-CoA (R00982, EC 6.2.1.32). Catalysed by 2-aminobenzoate-CoA ligase: Bpro_0589.
- Anthraniloyl-CoA <=> 2-Amino-5-oxocyclohex-1-enecarbonyl-CoA. Anthraniloyl-CoA + Oxygen + 2 NADH + 2 H+ <=> 2-Amino-5-oxocyclohex-1-enecarbonyl-CoA + H2O + 2 NAD+ (R03998, EC 1.14.13.40). Catalysed by anthraniloyl-CoA monooxygenase: Bpro_0593.
- Anthraniloyl-CoA <=> 2-Amino-5-oxocyclohex-1-enecarbonyl-CoA. Anthraniloyl-CoA + Oxygen + 2 NADPH + 2 H+ <=> 2-Amino-5-oxocyclohex-1-enecarbonyl-CoA + H2O + 2 NADP+ (R03999, EC 1.14.13.40). Catalysed by anthraniloyl-CoA monooxygenase: Bpro_0593.
- Thiosulfate <=> Sulfite. Thiosulfate + Cyanide ion <=> Sulfite + Thiocyanate (R01931, EC 2.8.1.1). Catalysed by thiosulfate/3-mercaptopyruvate sulfurtransferase: Bpro_1742, Bpro_4850.
- Parapyruvate <=> Pyruvate. Parapyruvate <=> 2 Pyruvate (R00008, EC 4.1.3.17). Catalysed by 4-hydroxy-4-methyl-2-oxoglutarate aldolase: Bpro_4321, Bpro_5092.
- D-Glucose 1-phosphate <=> UDP-glucose. UTP + D-Glucose 1-phosphate <=> Diphosphate + UDP-glucose (R00289, EC 2.7.7.9). Catalysed by UTP--glucose-1-phosphate uridylyltransferase: Bpro_3723.
- 4-Carboxy-4-hydroxy-2-oxoadipate <=> Pyruvate + Oxaloacetate. 4-Carboxy-4-hydroxy-2-oxoadipate <=> Oxaloacetate + Pyruvate (R00350, EC 4.1.3.17). Catalysed by 4-hydroxy-4-methyl-2-oxoglutarate aldolase: Bpro_4321, Bpro_5092.
- O-Phospho-L-serine <=> L-Serine. O-Phospho-L-serine + H2O <=> L-Serine + Orthophosphate (R00582, EC 3.1.3.3). Catalysed by phosphoserine phosphatase: Bpro_2720.
- Ethanol <=> Acetaldehyde. Ethanol + NAD+ <=> Acetaldehyde + NADH + H+ (R00754, EC 1.1.1.1). Catalysed by S-(hydroxymethyl)glutathione dehydrogenase / alcohol dehydrogenase: Bpro_3129; alcohol dehydrogenase, propanol-preferring: Bpro_1201, Bpro_5563.
- D-Fructose 1-phosphate <=> Glycerone phosphate. D-Fructose 1-phosphate <=> Glycerone phosphate + D-Glyceraldehyde (R02568, EC 4.1.2.13). Catalysed by fructose-bisphosphate aldolase, class I: Bpro_4741; fructose-bisphosphate aldolase, class II: Bpro_4630.
- alpha-D-Glucose <=> beta-D-Glucose (R01602, EC 5.1.3.3). Catalysed by aldose 1-epimerase: Bpro_3100.
- beta-D-Glucose <=> D-Glucono-1,5-lactone. beta-D-Glucose + NAD+ <=> D-Glucono-1,5-lactone + NADH + H+ (R01520, EC 1.1.1.47). Catalysed by glucose 1-dehydrogenase: Bpro_3536.
- D-Glucono-1,5-lactone <=> D-Gluconic acid. D-Glucono-1,5-lactone + H2O <=> D-Gluconic acid (R01519, EC 3.1.1.17). Catalysed by gluconolactonase: Bpro_4512.
- beta-D-Glucose <=> D-Glucono-1,5-lactone. beta-D-Glucose + NADP+ <=> D-Glucono-1,5-lactone + NADPH + H+ (R01521, EC 1.1.1.47). Catalysed by glucose 1-dehydrogenase: Bpro_3536.
- beta-D-Glucose <=> beta-D-Glucose 6-phosphate. ATP + beta-D-Glucose <=> ADP + beta-D-Glucose 6-phosphate (R01600, EC 2.7.1.2). Catalysed by glucokinase: Bpro_4084.
- alpha-D-Glucose <=> alpha-D-Glucose 6-phosphate. ATP + alpha-D-Glucose <=> ADP + alpha-D-Glucose 6-phosphate (R01786, EC 2.7.1.2). Catalysed by glucokinase: Bpro_4084.
- Butanal <=> Butanoyl-CoA. Butanal + CoA + NAD+ <=> Butanoyl-CoA + NADH + H+ (R01172, EC 1.2.1.10). Catalysed by acetaldehyde dehydrogenase: Bpro_5135.
- Butanoyl-CoA <=> Crotonoyl-CoA. Butanoyl-CoA + FAD <=> FADH2 + Crotonoyl-CoA (R01175, EC 1.3.8.1). Catalysed by butyryl-CoA dehydrogenase: Bpro_4185.
- Pyridoxamine <=> Pyridoxal. Pyridoxamine + H2O + Oxygen <=> Pyridoxal + Ammonia + Hydrogen peroxide (R01710, EC 1.4.3.5). Catalysed by pyridoxamine 5'-phosphate oxidase: Bpro_3559.
- Pyridoxine <=> Pyridoxal. Pyridoxine + Oxygen <=> Pyridoxal + Hydrogen peroxide (R01711, EC 1.4.3.5). Catalysed by pyridoxamine 5'-phosphate oxidase: Bpro_3559.
- L-Homoserine <=> O-Phospho-L-homoserine. ATP + L-Homoserine <=> ADP + O-Phospho-L-homoserine (R01771, EC 2.7.1.39). Catalysed by homoserine kinase type II: Bpro_1727.
- O-Phospho-L-homoserine <=> L-Threonine. O-Phospho-L-homoserine + H2O <=> L-Threonine + Orthophosphate (R01466, EC 4.2.3.1). Catalysed by threonine synthase: Bpro_2191.
- L-Threonine <=> Glycine. L-Threonine <=> Glycine + Acetaldehyde (R00751, EC 4.1.2.48). Catalysed by threonine aldolase: Bpro_2069, Bpro_4454.
- L-Homoserine <=> L-Aspartate 4-semialdehyde. L-Homoserine + NAD+ <=> L-Aspartate 4-semialdehyde + NADH + H+ (R01773, EC 1.1.1.3). Catalysed by homoserine dehydrogenase: Bpro_2190, Bpro_5333.
- L-Homoserine <=> L-Aspartate 4-semialdehyde. L-Homoserine + NADP+ <=> L-Aspartate 4-semialdehyde + NADPH + H+ (R01775, EC 1.1.1.3). Catalysed by homoserine dehydrogenase: Bpro_2190, Bpro_5333.
- L-Homoserine <=> O-Succinyl-L-homoserine. Succinyl-CoA + L-Homoserine <=> CoA + O-Succinyl-L-homoserine (R01777, EC 2.3.1.46). Catalysed by homoserine O-acetyltransferase/O-succinyltransferase: Bpro_4889.
- L-Rhamnonate <=> 2-Dehydro-3-deoxy-L-rhamnonate. L-Rhamnonate <=> 2-Dehydro-3-deoxy-L-rhamnonate + H2O (R03774, EC 4.2.1.90). Catalysed by L-rhamnonate dehydratase: Bpro_1493.
- 2-Dehydro-3-deoxy-L-rhamnonate <=> 2,4-Diketo-3-deoxy-L-fuconate. 2-Dehydro-3-deoxy-L-rhamnonate + NAD+ <=> 2,4-Diketo-3-deoxy-L-fuconate + NADH + H+ (R11339, EC 1.1.1.401). Catalysed by 2-dehydro-3-deoxy-L-rhamnonate dehydrogenase (NAD+): Bpro_1491, Bpro_3960.
- D-Mannonate <=> D-Fructuronate. D-Mannonate + NAD+ <=> D-Fructuronate + NADH + H+ (R02454, EC 1.1.1.57). Catalysed by fructuronate reductase: Bpro_3970.
- (4R,7R)-4-Isopropenyl-7-methyl-2-oxo-oxepanone <=> (3R)-6-Hydroxy-3-isopropenyl-heptanoate. (4R,7R)-4-Isopropenyl-7-methyl-2-oxo-oxepanone + H2O <=> (3R)-6-Hydroxy-3-isopropenyl-heptanoate (R06390, EC 3.1.1.83). Catalysed by epsilon-lactone hydrolase: Bpro_5566.
- Cyclohexanone <=> epsilon-Caprolactone. Cyclohexanone + Oxygen + NADPH + H+ <=> epsilon-Caprolactone + NADP+ + H2O (R02231, EC 1.14.13.22). Catalysed by cyclohexanone monooxygenase: Bpro_5565.
- epsilon-Caprolactone <=> 6-Hydroxyhexanoic acid. epsilon-Caprolactone + H2O <=> 6-Hydroxyhexanoic acid (R03751, EC 3.1.1.17, 3.1.1.83). Catalysed by gluconolactonase: Bpro_4512; epsilon-lactone hydrolase: Bpro_5566.
- N-Succinyl-LL-2,6-diaminoheptanedioate <=> LL-2,6-Diaminoheptanedioate. N-Succinyl-LL-2,6-diaminoheptanedioate + H2O <=> Succinate + LL-2,6-Diaminoheptanedioate (R02734, EC 3.5.1.18). Catalysed by succinyl-diaminopimelate desuccinylase: Bpro_1994.
- LL-2,6-Diaminoheptanedioate <=> meso-2,6-Diaminoheptanedioate (R02735, EC 5.1.1.7). Catalysed by diaminopimelate epimerase: Bpro_1058.
- meso-2,6-Diaminoheptanedioate <=> L-Lysine. meso-2,6-Diaminoheptanedioate <=> L-Lysine + CO2 (R00451, EC 4.1.1.20). Catalysed by diaminopimelate decarboxylase: Bpro_0777, Bpro_4782.
